Polaromonas_sp._JS666_SEED_model (yw595/SEED): D-gluconate and ketogluconates metabolism
Organism: Polaromonas sp. JS666
4 reactions and 3 genes.

1. L-Idonate:NADP oxidoreductase (rxn03954), EC 1.1.1.128
   NADP + L-Idonate <=> NADPH + H+ + 5-Dehydrogluconate  (cytosol)
   Genes: peg.2467

2. L-Idonate:NAD oxidoreductase (rxn03953), EC 1.1.1.264
   NAD + L-Idonate <=> NADH + H+ + 5-Dehydrogluconate  (cytosol)
   Genes: peg.2467

3. D-Gluconate:NADP+ 5-oxidoreductase (rxn01278), EC 1.1.1.69
   NADP + GLCN <=> NADPH + H+ + 5-Dehydrogluconate  (cytosol)
   Genes: peg.2466

4. ATP:D-Gluconate 6-phosphotransferase (rxn01275), EC 2.7.1.12
   ATP + GLCN <=> ADP + 6-Phospho-D-gluconate  (cytosol)
   Genes: peg.2465